One subsystem of Path2Models BMID000000142141, a genome-scale metabolic model of Klebsiella pneumoniae subsp. pneumoniae 1084: 15 reactions and 13 genes.
The model assigns no subsystems; reactions are grouped by the KEGG pathway of their KEGG reaction, so a group may be only a fragment of its pathway. Arrows are two-way because the pipeline did not curate directions.

reaction | equation | compartment | EC | gene rule | PMID
Acetyl-CoA:acetyl-CoA C-acetyltransferase | CoA + acetoacetyl-CoA(4-) <=> 2 acetyl-CoA(4-) | intracellular | 2.3.1.16, 2.3.1.9 | A79E_0838 or A79E_2197 or A79E_2528 | -
1-Deoxy-D-xylulose-5-phosphate isomeroreductase | H(+) + NADPH + 1-deoxy-D-xylulose 5-phosphate(2-) <=> 2-C-methyl-D-erythritol 4-phosphate(2-) + NADP(+) | intracellular | 1.1.1.267 | A79E_4104 | -
CTP: 2-C-Methyl-D-erythritol 4-phosphate cytidylyltransferase | H(+) + diphosphate(3-) + 4-CDP-2-C-methyl-D-erythritol(2-) <=> H(+) + 2-C-methyl-D-erythritol 4-phosphate(2-) + CTP(3-) | intracellular | 2.7.7.60 | A79E_0989 | -
dimethyallyl diphosphate:NADP+ oxidoreductase | Dimethylallyl diphosphate + H2O + NADP(+) <=> H(+) + NADPH + 1-hydroxy-2-methyl-2-(E)-butenyl 4-diphosphate | intracellular | 1.17.1.2 | A79E_4267 | -
(E)-4-hydroxy-3-methylbut-2-en-1-yl-diphosphate:oxidized ferredoxin oxidoreductase (hydrating) | H(+) + 2-C-methyl-D-erythritol 2,4-cyclic diphosphate(2-) + 2 reduced ferredoxin <=> 2 oxidized ferredoxin + H2O + 1-hydroxy-2-methyl-2-(E)-butenyl 4-diphosphate | intracellular | 1.17.7.1 | A79E_1256 | -
R08210 | Dimethylallyl diphosphate + H2O + NAD(+) <=> H(+) + NADH(2-) + 1-hydroxy-2-methyl-2-(E)-butenyl 4-diphosphate | intracellular | 1.17.1.2 | A79E_4267 | -
isopentenyl-diphosphate:NAD(P)+ oxidoreductase | H2O + NADP(+) + Isopentenyl diphosphate <=> H(+) + NADPH + 1-hydroxy-2-methyl-2-(E)-butenyl 4-diphosphate | intracellular | 1.17.1.2 | A79E_4267 | -
isopentenyl-diphosphate:NAD+ oxidoreductase | H2O + NAD(+) + Isopentenyl diphosphate <=> H(+) + NADH(2-) + 1-hydroxy-2-methyl-2-(E)-butenyl 4-diphosphate | intracellular | 1.17.1.2 | A79E_4267 | -
ATP:4-(Cytidine 5'-diphospho)-2-C-methyl-D-erythritol 2-phosphotransferase | H(+) + 4-CDP-2-C-methyl-D-erythritol 2-phosphate + ADP <=> 4-CDP-2-C-methyl-D-erythritol(2-) + ATP | intracellular | 2.7.1.148 | A79E_1997 | -
2-Phospho-4-(cytidine 5'-diphospho)-2-C-methyl-D-erythritol CMP-lyase (cyclizing) | 4-CDP-2-C-methyl-D-erythritol 2-phosphate <=> 2-C-methyl-D-erythritol 2,4-cyclic diphosphate(2-) + CMP | intracellular | 4.6.1.12 | A79E_0990 | -
Isopentenyl-diphosphate delta3-delta2-isomerase | Dimethylallyl diphosphate <=> Isopentenyl diphosphate | intracellular | 5.3.3.2 | A79E_0788 | -
GPPSYN-RXN | Dimethylallyl diphosphate + Isopentenyl diphosphate <=> Geranyl diphosphate + diphosphate(3-) | intracellular | 2.5.1.1, 2.5.1.10, 2.5.1.29 | A79E_3912 | -
Geranyl-diphosphate:isopentenyl-diphosphate geranyltrans-transferase | Geranyl diphosphate + Isopentenyl diphosphate <=> diphosphate(3-) + Farnesyl diphosphate | intracellular | 2.5.1.1, 2.5.1.10, 2.5.1.29 | A79E_3912 | -
(2E,6E)-farnesyl-diphosphate:isopentenyl-diphosphate cistransferase (adding 8 isopentenyl units) | Farnesyl diphosphate + 8 Isopentenyl diphosphate <=> 8 diphosphate(3-) + Undecaprenyl diphosphate | intracellular | 2.5.1.31 | A79E_4103 | -
(2E,6E)-farnesyl-diphosphate:isopentenyl-diphosphate farnesyltranstransferase (adding 5 isopentenyl units) | Farnesyl diphosphate + 5 Isopentenyl diphosphate <=> 5 diphosphate(3-) + all-trans-Octaprenyl diphosphate | intracellular | 2.5.1.90 | A79E_0515 | -

Genes: A79E_0838, A79E_2197, A79E_2528, A79E_4104, A79E_0989, A79E_1997, A79E_0990, A79E_1256, A79E_4267, A79E_0788, A79E_3912, A79E_4103, A79E_0515

Subsystem: Terpenoid backbone biosynthesis